Pathway: Metabolic pathways - Varibaculum cambriense (part 3 of 4)
KEGG pathway vcb01100
Organism: Varibaculum cambriense (Prokaryotes > Bacteria > Actinomycetota > Varibaculum)
Derived from the reference map by orthology, which does not show that the pathway is active here.

## Cysteine biosynthesis, methionine => cysteine (module M00609, partly present)
(3) S-Adenosyl-L-homocysteine <=> S-Ribosyl-L-homocysteine. S-Adenosyl-L-homocysteine + H2O <=> S-Ribosyl-L-homocysteine + Adenine (R00194, EC 3.2.2.9). Catalysed by adenosylhomocysteine nucleosidase: CYK25_001565.
(4) S-Ribosyl-L-homocysteine <=> L-Homocysteine. S-Ribosyl-L-homocysteine <=> (S)-4,5-Dihydroxypentane-2,3-dione + L-Homocysteine (R01291, EC 4.4.1.21). Catalysed by S-ribosylhomocysteine lyase: CYK25_001570.
(5) L-Homocysteine <=> L-Cystathionine. Reaction R10305. No gene is listed for this step.
(6) L-Cystathionine <=> L-Cysteine. Reaction R01001. No gene is listed for this step.

## dTDP-L-Rha biosynthesis, Glc-1P => dTDP-L-Rha (module M00793, partly present)
(1) D-Glucose 1-phosphate <=> dTDP-glucose. dTTP + D-Glucose 1-phosphate <=> Diphosphate + dTDP-glucose (R02328, EC 2.7.7.24). Catalysed by glucose-1-phosphate thymidylyltransferase: rfbA (CYK25_002240).
(2) dTDP-glucose <=> dTDP-4-oxo-6-deoxy-D-glucose. dTDP-glucose <=> dTDP-4-oxo-6-deoxy-D-glucose + H2O (R06513, EC 4.2.1.46). Catalysed by dTDP-glucose 4,6-dehydratase: rfbB (CYK25_002200).
(3) dTDP-4-oxo-6-deoxy-D-glucose <=> dTDP-4-dehydro-beta-L-rhamnose (R06514, EC 5.1.3.13). Catalysed by dTDP-4-dehydrorhamnose 3,5-epimerase: rfbC (CYK25_002190).
(4) dTDP-4-dehydro-beta-L-rhamnose <=> dTDP-L-rhamnose. Reaction R02777. No gene is listed for this step.

## Serine biosynthesis, glycerate-3P => serine (module M00020, partly present)
(1) 3-Phospho-D-glycerate <=> 3-Phosphonooxypyruvate. 3-Phospho-D-glycerate + NAD+ <=> 3-Phosphonooxypyruvate + NADH + H+ (R01513, EC 1.1.1.95). Catalysed by D-3-phosphoglycerate dehydrogenase / 2-oxoglutarate reductase: CYK25_005850, serA (CYK25_006020).
(2) 3-Phosphonooxypyruvate <=> O-Phospho-L-serine. O-Phospho-L-serine + 2-Oxoglutarate <=> 3-Phosphonooxypyruvate + L-Glutamate (R04173, EC 2.6.1.52). Catalysed by phosphoserine aminotransferase: serC (CYK25_002290).
(3) O-Phospho-L-serine <=> L-Serine. Reaction R00582. No gene is listed for this step.

## Dissimilatory nitrate reduction, nitrate => ammonia (module M00530, partly present)
(1) Nitrate <=> Nitrite. Nitrite + Acceptor + H2O <=> Nitrate + Reduced acceptor (R00798, EC 1.7.99.-). Catalysed by nitrate reductase / nitrite oxidoreductase, alpha subunit: CYK25_010410; nitrate reductase / nitrite oxidoreductase, beta subunit: narH (CYK25_010415); nitrate reductase gamma subunit: narI (CYK25_010425). Alternatively: Nitrate + Hydroquinone <=> Nitrite + Quinone + H2O (R09497, EC 1.7.5.1). Catalysed by nitrate reductase / nitrite oxidoreductase, alpha subunit: CYK25_010410; nitrate reductase / nitrite oxidoreductase, beta subunit: narH; nitrate reductase gamma subunit: narI.
(2) Nitrite <=> Ammonia. Reaction R00787 or R05712. No gene is listed for this step.

## Glycogen degradation, glycogen => glucose-6P (module M00855, partly present)
(1) Starch <=> D-Glucose 1-phosphate. Starch + Orthophosphate <=> Amylose + D-Glucose 1-phosphate (R02111, EC 2.4.1.1). Catalysed by glycogen phosphorylase: CYK25_006840; pullulanase: pulA (CYK25_001235).
(2) D-Glucose 1-phosphate <=> D-Glucose 6-phosphate (R08639, EC 5.4.2.2). Catalysed by phosphoglucomutase: pgm.

## Lipoic acid biosynthesis, plants and bacteria, octanoyl-ACP => dihydrolipoyl-E2/H (module M00881, partly present)
(1) Octanoyl-[acp] <=> [Lipoyl-carrier protein E2]-N6-octanoyl-L-lysine. Octanoyl-[acp] + Lipoyl-carrier protein E2 <=> [Lipoyl-carrier protein E2]-N6-octanoyl-L-lysine + Acyl-carrier protein (R12427, EC 2.3.1.181). Catalysed by lipoyl(octanoyl) transferase: lipB (CYK25_005390).
(2) [Lipoyl-carrier protein E2]-N6-octanoyl-L-lysine <=> Enzyme N6-(dihydrolipoyl)lysine. Reaction R12423. No gene is listed for this step.
(3) From the substrate of step 1: Octanoyl-[acp] <=> [Glycine cleavage system H]-N6-octanoyl-L-lysine. Octanoyl-[acp] + Glycine cleavage system H <=> [Glycine cleavage system H]-N6-octanoyl-L-lysine + Acyl-carrier protein (R12428, EC 2.3.1.181). Catalysed by lipoyl(octanoyl) transferase: lipB.
(4) [Glycine cleavage system H]-N6-octanoyl-L-lysine <=> Dihydrolipoylprotein. Reaction R12424. No gene is listed for this step.

## Guanine ribonucleotide degradation, GMP => Urate (module M00959, partly present)
(1) GMP <=> Guanosine. GMP + H2O <=> Guanosine + Orthophosphate (R01227, EC 3.1.3.5). Catalysed by 5'-nucleotidase: CYK25_003475.
(2) Guanosine <=> Guanine. Guanosine + Orthophosphate <=> Guanine + alpha-D-Ribose 1-phosphate (R02147, EC 2.4.2.1). Catalysed by purine-nucleoside/S-methyl-5'-thioadenosine phosphorylase / adenosine deaminase: pgeF.
(3) Guanine <=> Xanthine. Reaction R01676. No gene is listed for this step.
(4) Xanthine <=> Urate. Reaction R02103 or R02107. No gene is listed for this step.

## GDP-Man biosynthesis, Fru-6P => GDP-Man (module M01000, partly present)
(1) D-Fructose 6-phosphate <=> D-Mannose 6-phosphate. D-Mannose 6-phosphate <=> D-Fructose 6-phosphate (R00772, EC 5.3.1.8). Catalysed by mannose-6-phosphate isomerase: manA (CYK25_001035).
(2) D-Mannose 6-phosphate <=> D-Mannose 1-phosphate. Reaction R01818. No gene is listed for this step.
(3) D-Mannose 1-phosphate <=> GDP-mannose. GTP + D-Mannose 1-phosphate <=> Diphosphate + GDP-mannose (R00885, EC 2.7.7.13). Catalysed by mannose-1-phosphate guanylyltransferase: CYK25_005360.

## Further reactions
* 3-Oxohexanoyl-CoA <=> Butanoyl-CoA + Acetyl-CoA. Acetyl-CoA + Butanoyl-CoA <=> CoA + 3-Oxohexanoyl-CoA (R01177, EC 2.3.1.9). Catalysed by acetyl-CoA C-acetyltransferase: CYK25_002585.
* Acetoacetyl-CoA <=> Acetyl-CoA. 2 Acetyl-CoA <=> CoA + Acetoacetyl-CoA (R00238, EC 2.3.1.9). Catalysed by acetyl-CoA C-acetyltransferase: CYK25_002585.
* Succinate semialdehyde <=> 4-Hydroxybutanoic acid. 4-Hydroxybutanoic acid + NADP+ <=> Succinate semialdehyde + H+ + NADPH (R09281, EC 1.1.1.-). Catalysed by succinate semialdehyde reductase (NADPH): CYK25_001525.
* Acetaldehyde <=> Acetyl-CoA. Acetaldehyde + CoA + NAD+ <=> Acetyl-CoA + NADH + H+ (R00228, EC 1.2.1.10). Catalysed by acetaldehyde dehydrogenase / alcohol dehydrogenase: CYK25_007740.
* Acetyl-CoA <=> Pyruvate. 2 Reduced ferredoxin + Acetyl-CoA + CO2 + 2 H+ <=> 2 Oxidized ferredoxin + Pyruvate + CoA (R01196, EC 1.2.7.1). Catalysed by pyruvate ferredoxin oxidoreductase alpha subunit: porA (CYK25_000350); pyruvate ferredoxin oxidoreductase beta subunit: CYK25_000355; pyruvate ferredoxin oxidoreductase gamma subunit: CYK25_000345.
* Pyruvate <=> Phosphoenolpyruvate. ATP + Pyruvate + Orthophosphate <=> AMP + Phosphoenolpyruvate + Diphosphate (R00206, EC 2.7.9.1). Catalysed by pyruvate, orthophosphate dikinase: ppdK (CYK25_010215).
* 2-Oxoglutarate <=> L-Glutamate. L-Glutamate + NADP+ + H2O <=> 2-Oxoglutarate + Ammonia + NADPH + H+ (R00248, EC 1.4.1.3, 1.4.1.4). Catalysed by glutamate dehydrogenase (NAD(P)+): CYK25_007085; glutamate dehydrogenase (NADP+): gdhA (CYK25_005010).
* 5'-Methylthioadenosine <=> 5-Methylthio-D-ribose. 5'-Methylthioadenosine + H2O <=> Adenine + 5-Methylthio-D-ribose (R01401, EC 3.2.2.9). Catalysed by adenosylhomocysteine nucleosidase: CYK25_001565.
* 5'-Methylthioadenosine <=> S-Methyl-5-thio-D-ribose 1-phosphate. 5'-Methylthioadenosine + Orthophosphate <=> Adenine + S-Methyl-5-thio-D-ribose 1-phosphate (R01402, EC 2.4.2.28). Catalysed by purine-nucleoside/S-methyl-5'-thioadenosine phosphorylase / adenosine deaminase: pgeF.
* alpha-D-Glucose 6-phosphate <=> D-Fructose 6-phosphate (R13199, EC 5.3.1.9). Catalysed by glucose-6-phosphate isomerase: pgi (CYK25_002090).
* Dolichyl phosphate D-mannose + [Protein]-L-serine <=> (Man)1 (Ser/Thr)1. Dolichyl phosphate D-mannose + [Protein]-L-serine <=> Dolichyl phosphate + G13027 (R07620, EC 2.4.1.109). Catalysed by dolichyl-phosphate-mannose-protein mannosyltransferase: CYK25_000905.
* L-2-Aminoadipate <=> 2-Oxoadipate. L-2-Aminoadipate + 2-Oxoglutarate <=> 2-Oxoadipate + L-Glutamate (R01939, EC 2.6.1.39). Catalysed by 2-aminoadipate transaminase: CYK25_010970.
* D-Glycerate <=> 2-Phospho-D-glycerate. D-Glycerate + ATP <=> 2-Phospho-D-glycerate + ADP (R08572, EC 2.7.1.165). Catalysed by glycerate 2-kinase: CYK25_002595.
* alpha-D-Glucose 6-phosphate <=> beta-D-Glucose 6-phosphate (R02739, EC 5.3.1.9). Catalysed by glucose-6-phosphate isomerase: pgi.
* 2-Phosphoglycolate <=> Glycolate. 2-Phosphoglycolate + H2O <=> Glycolate + Orthophosphate (R01334, EC 3.1.3.18). Catalysed by phosphoglycolate phosphatase: CYK25_003630.
* Glyoxylate + L-Glutamate <=> 2-Oxoglutarate + Glycine. Glycine + 2-Oxoglutarate <=> Glyoxylate + L-Glutamate (R00372, EC 2.6.1.-). Catalysed by 2-aminoadipate transaminase: CYK25_010970.
* Glyoxylate <=> Glycine. L-Alanine + Glyoxylate <=> Pyruvate + Glycine (R00369, EC 2.6.1.-). Catalysed by 2-aminoadipate transaminase: CYK25_010970.
* Glycine <=> Ammonia. Glycine + Tetrahydrofolate + NAD+ <=> 5,10-Methylenetetrahydrofolate + Ammonia + CO2 + NADH + H+ (R01221, EC 1.4.1.27). Catalysed by dihydrolipoyl dehydrogenase: lpdA.
* D-Ribulose 1-phosphate <=> Glycerone phosphate. D-Ribulose 1-phosphate <=> Glycerone phosphate + Glycolaldehyde (R12696, EC 4.1.2.17). Catalysed by L-fuculose-phosphate aldolase: CYK25_005835.
* Thiamin monophosphate <=> Thiamin diphosphate. ATP + Thiamin monophosphate <=> ADP + Thiamin diphosphate (R00617, EC 2.7.4.16). Catalysed by thiamine-monophosphate kinase: thiL (CYK25_010445).
* D-Xylulose <=> D-Xylulose 5-phosphate. ATP + D-Xylulose <=> ADP + D-Xylulose 5-phosphate (R01639, EC 2.7.1.17). Catalysed by xylulokinase: CYK25_001150, CYK25_005855, xylB (CYK25_006685).
* trans-Cinnamate <=> cis-3-(3-Carboxyethenyl)-3,5-cyclohexadiene-1,2-diol. trans-Cinnamate + Oxygen + NADH + H+ <=> cis-3-(3-Carboxyethenyl)-3,5-cyclohexadiene-1,2-diol + NAD+ (R06783, EC 1.14.12.19). Catalysed by 3-phenylpropionate/trans-cinnamate dioxygenase ferredoxin component: CYK25_003440.
* (Z)-But-2-ene-1,2,3-tricarboxylate <=> (2S,3R)-3-Hydroxybutane-1,2,3-tricarboxylate. (2S,3R)-3-Hydroxybutane-1,2,3-tricarboxylate <=> (Z)-But-2-ene-1,2,3-tricarboxylate + H2O (R04425, EC 4.2.1.99). Catalysed by aconitate hydratase A / 2-methylisocitrate dehydratase: acnA.
* (2S,3R)-3-Hydroxybutane-1,2,3-tricarboxylate <=> Succinate. (2S,3R)-3-Hydroxybutane-1,2,3-tricarboxylate <=> Pyruvate + Succinate (R00409, EC 4.1.3.30). Catalysed by isocitrate/methylisocitrate lyase: aceA.
* L-Leucine <=> 4-Methyl-2-oxopentanoate. L-Leucine + 2-Oxoglutarate <=> 4-Methyl-2-oxopentanoate + L-Glutamate (R01090, EC 2.6.1.42). Catalysed by branched-chain amino acid aminotransferase: CYK25_001135.
* Oxaloacetate <=> L-Aspartate. L-Aspartate + 2-Oxoglutarate <=> Oxaloacetate + L-Glutamate (R00355, EC 2.6.1.1). Catalysed by aspartate aminotransferase: CYK25_000565.
* Anthraniloyl-CoA <=> 2-Methylquinolin-4-ol. Anthraniloyl-CoA + 2 Malonyl-CoA <=> 2-Methylquinolin-4-ol + 3 CO2 + 3 CoA (R12049, EC 2.3.1.-). Catalysed by acyl carrier protein: CYK25_002955.
* Validoxylamine A 7'-phosphate <=> Validoxylamine A. Validoxylamine A 7'-phosphate + H2O <=> Validoxylamine A + Orthophosphate (R11240, EC 3.1.3.101). Catalysed by validoxylamine A 7'-phosphate phosphatase: CYK25_005465.
* Indoleglycerol phosphate <=> Indole. Indoleglycerol phosphate <=> Indole + D-Glyceraldehyde 3-phosphate (R02340, EC 4.2.1.20). Catalysed by tryptophan synthase beta chain: CYK25_001375.
* 10-Formyltetrahydrofolate <=> 5,10-Methenyltetrahydrofolate. 5,10-Methenyltetrahydrofolate + H2O <=> 10-Formyltetrahydrofolate + H+ (R01655, EC 3.5.4.9). Catalysed by methylenetetrahydrofolate dehydrogenase (NADP+) / methenyltetrahydrofolate cyclohydrolase: CYK25_008575.
* 5,10-Methenyltetrahydrofolate <=> 5,10-Methylenetetrahydrofolate. 5,10-Methylenetetrahydrofolate + NADP+ <=> 5,10-Methenyltetrahydrofolate + NADPH (R01220, EC 1.5.1.5). Catalysed by methylenetetrahydrofolate dehydrogenase (NADP+) / methenyltetrahydrofolate cyclohydrolase: CYK25_008575.
* 2-Oxo-3-hydroxy-4-phosphobutanoate <=> O-Phospho-4-hydroxy-L-threonine. O-Phospho-4-hydroxy-L-threonine + 2-Oxoglutarate <=> 2-Oxo-3-hydroxy-4-phosphobutanoate + L-Glutamate (R05085, EC 2.6.1.52). Catalysed by phosphoserine aminotransferase: serC.
* Thiamin monophosphate <=> Thiamine. Thiamin monophosphate + H2O <=> Thiamine + Orthophosphate (R02135, EC 3.1.3.100). Catalysed by ribosome biogenesis GTPase / thiamine phosphate phosphatase: rsgA (CYK25_005255).
* Carbamoyl phosphate <=> N-Carbamoyl-L-aspartate. Carbamoyl phosphate + L-Aspartate <=> Orthophosphate + N-Carbamoyl-L-aspartate (R01397, EC 2.1.3.2). Catalysed by aspartate carbamoyltransferase catalytic subunit: pyrB (CYK25_005035).
* N-Carbamoyl-L-aspartate <=> (S)-Dihydroorotate. (S)-Dihydroorotate + H2O <=> N-Carbamoyl-L-aspartate (R01993, EC 3.5.2.3). Catalysed by dihydroorotase: CYK25_004815.
* Orotate + 5-Phospho-alpha-D-ribose 1-diphosphate <=> Orotidine 5'-phosphate. Orotidine 5'-phosphate + Diphosphate <=> Orotate + 5-Phospho-alpha-D-ribose 1-diphosphate (R01870, EC 2.4.2.10). Catalysed by orotate phosphoribosyltransferase: pyrE (CYK25_002165).
* Orotidine 5'-phosphate <=> UMP. Orotidine 5'-phosphate <=> UMP + CO2 (R00965, EC 4.1.1.23). Catalysed by orotidine-5'-phosphate decarboxylase: pyrF (CYK25_004810).
* L-Threonine <=> 2-Oxobutanoate. L-Threonine <=> 2-Oxobutanoate + Ammonia (R00996, EC 4.3.1.19). Catalysed by threonine dehydratase: ilvA (CYK25_005610).
* 1-(2-Carboxyphenylamino)-1-deoxy-D-ribulose 5-phosphate <=> Indoleglycerol phosphate. 1-(2-Carboxyphenylamino)-1-deoxy-D-ribulose 5-phosphate <=> Indoleglycerol phosphate + CO2 + H2O (R03508, EC 4.1.1.48). Catalysed by indole-3-glycerol phosphate synthase: trpC (CYK25_003715).
* Indoleglycerol phosphate <=> L-Tryptophan. L-Serine + Indoleglycerol phosphate <=> L-Tryptophan + D-Glyceraldehyde 3-phosphate + H2O (R02722, EC 4.2.1.20). Catalysed by tryptophan synthase beta chain: CYK25_001375.
* (R)-Pantoate + beta-Alanine <=> Pantothenate. ATP + (R)-Pantoate + beta-Alanine <=> AMP + Diphosphate + Pantothenate (R02473, EC 6.3.2.1). Catalysed by pantoate--beta-alanine ligase: CYK25_001010.
* 3-Oxopropanoate <=> Acetyl-CoA. 3-Oxopropanoate + CoA + NAD+ <=> Acetyl-CoA + CO2 + NADH + H+ (R00705, EC 1.2.1.18, 1.2.1.27). Catalysed by malonate-semialdehyde dehydrogenase (acetylating) / methylmalonate-semialdehyde dehydrogenase: CYK25_001320.
* 3-Oxopropanoate <=> Acetyl-CoA. 3-Oxopropanoate + CoA + NADP+ <=> Acetyl-CoA + CO2 + NADPH + H+ (R00706, EC 1.2.1.18). Catalysed by malonate-semialdehyde dehydrogenase (acetylating) / methylmalonate-semialdehyde dehydrogenase: CYK25_001320.
* 2-Hydroxycyclohexane-1-carbonyl-CoA <=> 2-Oxocyclohexane-1-carbonyl-CoA. 2-Hydroxycyclohexane-1-carbonyl-CoA + NAD+ <=> 2-Oxocyclohexane-1-carbonyl-CoA + NADH + H+ (R05582, EC 1.1.1.-). Catalysed by 2-hydroxycyclohexanecarboxyl-CoA dehydrogenase: CYK25_002575.
* L-Serine <=> Pyruvate. L-Serine <=> Pyruvate + Ammonia (R00220, EC 4.3.1.19). Catalysed by threonine dehydratase: ilvA.
* L-Glutamate + L-Cysteine <=> gamma-L-Glutamyl-L-cysteine. ATP + L-Glutamate + L-Cysteine <=> ADP + Orthophosphate + gamma-L-Glutamyl-L-cysteine (R00894, EC 6.3.2.2). Catalysed by glutamate---cysteine ligase / carboxylate-amine ligase: CYK25_009405.
* UDP-2-acetamido-3-amino-2,3-dideoxy-alpha-D-glucuronate <=> UDP-2,3-diacetamido-2,3-dideoxy-alpha-D-glucuronate. Acetyl-CoA + UDP-2-acetamido-3-amino-2,3-dideoxy-alpha-D-glucuronate <=> CoA + UDP-2,3-diacetamido-2,3-dideoxy-alpha-D-glucuronate (R10100, EC 2.3.1.201). Catalysed by UDP-2-acetamido-3-amino-2,3-dideoxy-glucuronate N-acetyltransferase: CYK25_009550.
* Decaprenol phosphate + UDP-N-acetyl-D-glucosamine <=> GlcNAc-pyrophosphoryldecaprenol. UDP-N-acetyl-D-glucosamine + Decaprenol phosphate <=> UMP + GlcNAc-pyrophosphoryldecaprenol (R12075, EC 2.7.8.35). Catalysed by UDP-GlcNAc:undecaprenyl-phosphate/decaprenyl-phosphate GlcNAc-1-phosphate transferase: CYK25_001915.
* S-Adenosyl-L-methionine <=> S-Adenosyl-L-homocysteine. S-Adenosyl-L-methionine + DNA cytosine <=> S-Adenosyl-L-homocysteine + 5-Methylcytosine in DNA (R04858, EC 2.1.1.37). Catalysed by DNA (cytosine-5)-methyltransferase 1: CYK25_007480, CYK25_008730.
* (S)-1-Pyrroline-5-carboxylate <=> L-Proline. L-Proline + NADP+ <=> (S)-1-Pyrroline-5-carboxylate + NADPH + H+ (R01251, EC 1.5.1.2). Catalysed by pyrroline-5-carboxylate reductase: proC (CYK25_004415).
* Dihydrolipoylprotein <=> Lipoylprotein. Dihydrolipoylprotein + NAD+ <=> Lipoylprotein + NADH + H+ (R03815, EC 1.8.1.4). Catalysed by dihydrolipoyl dehydrogenase: lpdA.
* (S)-1-Pyrroline-5-carboxylate <=> L-Proline. L-Proline + NAD+ <=> (S)-1-Pyrroline-5-carboxylate + NADH + H+ (R01248, EC 1.5.1.2). Catalysed by pyrroline-5-carboxylate reductase: proC.
* L-Arogenate <=> L-Phenylalanine. L-Arogenate <=> L-Phenylalanine + H2O + CO2 (R00691, EC 4.2.1.51). Catalysed by prephenate dehydratase: pheA.
* UDP-N-acetyl-alpha-D-glucosamine <=> UDP-N-acetyl-D-mannosamine (R00420, EC 5.1.3.14). Catalysed by UDP-N-acetylglucosamine 2-epimerase (non-hydrolysing): wecB (CYK25_009530).
* Hexadecanoic acid <=> Palmitoyl-CoA. ATP + Hexadecanoic acid + CoA <=> AMP + Palmitoyl-CoA + Diphosphate (R01280, EC 6.2.1.3). Catalysed by long-chain-fatty-acid---CoA ligase: CYK25_002600, CYK25_004900, CYK25_004930.
* Ubiquinone + NADH + H+ => Ubiquinol + NAD+. Ubiquinone + NADH + H+ + 4 H+ <=> Ubiquinol + NAD+ + 4 H+ (R11945, EC 7.1.1.2). Catalysed by NADH-quinone oxidoreductase subunit B: CYK25_010295; NADH-quinone oxidoreductase subunit C: CYK25_010290; NADH-quinone oxidoreductase subunit D: CYK25_010285; NADH-quinone oxidoreductase subunit E: nuoE (CYK25_010280); NADH-quinone oxidoreductase subunit F: nuoF (CYK25_010275); NADH-quinone oxidoreductase subunit G: CYK25_010270; NADH-quinone oxidoreductase subunit H: nuoH (CYK25_010265); NADH-quinone oxidoreductase subunit I: nuoI (CYK25_010260); NADH-quinone oxidoreductase subunit J: CYK25_010255; NADH-quinone oxidoreductase subunit K: nuoK (CYK25_010250); NADH-quinone oxidoreductase subunit M: CYK25_010240; NADH-quinone oxidoreductase subunit N: nuoN (CYK25_010235).
* D-Ribose 5-phosphate <=> 5-Phospho-alpha-D-ribose 1-diphosphate. ATP + D-Ribose 5-phosphate <=> AMP + 5-Phospho-alpha-D-ribose 1-diphosphate (R01049, EC 2.7.6.1). Catalysed by ribose-phosphate pyrophosphokinase: CYK25_006660.
* D-Ribose 5-phosphate + D-Glyceraldehyde 3-phosphate + L-Glutamine <=> Pyridoxal phosphate. D-Ribose 5-phosphate + D-Glyceraldehyde 3-phosphate + L-Glutamine <=> Pyridoxal phosphate + L-Glutamate + 3 H2O + Orthophosphate (R10089, EC 4.3.3.6). Catalysed by pyridoxal 5'-phosphate synthase pdxS subunit: pdxS (CYK25_001330); pyridoxal 5'-phosphate synthase pdxT subunit: pdxT (CYK25_001325).
* 2-Oxoadipate <=> Glutaryl-CoA. 2-Oxoadipate + CoA + NAD+ <=> Glutaryl-CoA + CO2 + NADH + H+ (R01933, EC 1.2.1.-). Catalysed by dihydrolipoyl dehydrogenase: lpdA.
* Propanoyl-CoA <=> Propanoyl phosphate. Propanoyl-CoA + Orthophosphate <=> Propanoyl phosphate + CoA (R00921, EC 2.3.1.8). Catalysed by phosphate acetyltransferase: pta.
* L-Glutamate <=> L-Glutamine. L-Glutamine + H2O <=> L-Glutamate + Ammonia (R00256, EC 6.3.5.5). Catalysed by carbamoyl-phosphate synthase small subunit: carA.
* L-Glutamate <=> D-Glutamate (R00260, EC 5.1.1.3). Catalysed by glutamate racemase: murI (CYK25_005680).
* L-Glutamate <=> (S)-1-Pyrroline-5-carboxylate. (S)-1-Pyrroline-5-carboxylate + NAD+ + 2 H2O <=> L-Glutamate + NADH + H+ (R00707, EC 1.2.1.88). Catalysed by RHH-type transcriptional regulator, proline utilization regulon repressor / proline dehydrogenase / delta 1-pyrroline-5-carboxylate dehydrogenase: CYK25_000435.
* 2-Oxoglutarate <=> L-Glutamate. L-Glutamate + NAD+ + H2O <=> 2-Oxoglutarate + Ammonia + NADH + H+ (R00243, EC 1.4.1.3). Catalysed by glutamate dehydrogenase (NAD(P)+): CYK25_007085.
* (4R)-4-Hydroxy-2-oxoglutarate <=> L-erythro-4-Hydroxyglutamate. L-erythro-4-Hydroxyglutamate + 2-Oxoglutarate <=> (4R)-4-Hydroxy-2-oxoglutarate + L-Glutamate (R05052, EC 2.6.1.1). Catalysed by aspartate aminotransferase: CYK25_000565.
* L-erythro-4-Hydroxyglutamate <=> L-1-Pyrroline-3-hydroxy-5-carboxylate. L-1-Pyrroline-3-hydroxy-5-carboxylate + NAD+ + 2 H2O <=> L-erythro-4-Hydroxyglutamate + NADH + H+ (R04444, EC 1.2.1.88). Catalysed by RHH-type transcriptional regulator, proline utilization regulon repressor / proline dehydrogenase / delta 1-pyrroline-5-carboxylate dehydrogenase: CYK25_000435.
* L-erythro-4-Hydroxyglutamate <=> L-1-Pyrroline-3-hydroxy-5-carboxylate. L-1-Pyrroline-3-hydroxy-5-carboxylate + NADP+ + 2 H2O <=> L-erythro-4-Hydroxyglutamate + NADPH + H+ (R04445, EC 1.2.1.88). Catalysed by RHH-type transcriptional regulator, proline utilization regulon repressor / proline dehydrogenase / delta 1-pyrroline-5-carboxylate dehydrogenase: CYK25_000435.
* L-erythro-4-Hydroxyglutamate <=> L-4-Hydroxyglutamate semialdehyde. L-erythro-4-Hydroxyglutamate + NADH + H+ <=> L-4-Hydroxyglutamate semialdehyde + NAD+ + H2O (R05051, EC 1.2.1.88). Catalysed by RHH-type transcriptional regulator, proline utilization regulon repressor / proline dehydrogenase / delta 1-pyrroline-5-carboxylate dehydrogenase: CYK25_000435.
* (S)-Lactate <=> Lactoyl-CoA. Lactoyl-CoA + Propanoate <=> (S)-Lactate + Propanoyl-CoA (R01449, EC 2.8.3.1). Catalysed by propionate CoA-transferase: CYK25_002580.
* Pyruvate <=> Acetyl-CoA. Pyruvate + CoA + NAD+ <=> Acetyl-CoA + CO2 + NADH + H+ (R00209, EC 1.2.1.104). Catalysed by dihydrolipoyl dehydrogenase: lpdA; pyruvate dehydrogenase E2 component (dihydrolipoyllysine-residue acetyltransferase): sucB (CYK25_004460).
* L-Cysteate <=> 3-Sulfopyruvate. L-Cysteate + 2-Oxoglutarate <=> 3-Sulfopyruvate + L-Glutamate (R02433, EC 2.6.1.1). Catalysed by aspartate aminotransferase: CYK25_000565.
* D-Alanine <=> D-Alanyl-D-alanine. ATP + 2 D-Alanine <=> ADP + Orthophosphate + D-Alanyl-D-alanine (R01150, EC 6.3.2.4). Catalysed by D-alanine-D-alanine ligase: CYK25_008240, CYK25_010975.
* 3-Sulfinylpyruvate <=> 3-Sulfino-L-alanine. 3-Sulfino-L-alanine + 2-Oxoglutarate <=> 3-Sulfinylpyruvate + L-Glutamate (R02619, EC 2.6.1.1). Catalysed by aspartate aminotransferase: CYK25_000565.
* L-Cysteine + [Enzyme]-cysteine <=> [Enzyme]-S-sulfanylcysteine. [Enzyme]-cysteine + L-Cysteine <=> [Enzyme]-S-sulfanylcysteine + L-Alanine (R07460, EC 2.8.1.7). Catalysed by cysteine desulfurase: CYK25_007000.
* Mercaptopyruvate <=> L-Cysteine. L-Cysteine + 2-Oxoglutarate <=> Mercaptopyruvate + Glutamate (R00896, EC 2.6.1.1). Catalysed by aspartate aminotransferase: CYK25_000565.
* 2-Oxoglutarate <=> Succinyl-CoA. 2-Oxoglutarate + CoA + NAD+ <=> Succinyl-CoA + CO2 + NADH + H+ (R08549, EC 1.2.1.105). Catalysed by dihydrolipoyl dehydrogenase: lpdA.
* (S)-Methylmalonate semialdehyde <=> Propanoyl-CoA. (S)-Methylmalonate semialdehyde + CoA + NAD+ <=> Propanoyl-CoA + CO2 + NADH + H+ (R00935, EC 1.2.1.27). Catalysed by malonate-semialdehyde dehydrogenase (acetylating) / methylmalonate-semialdehyde dehydrogenase: CYK25_001320.
* Itaconate <=> Itaconyl-CoA. ATP + Itaconate + CoA <=> ADP + Orthophosphate + Itaconyl-CoA (R02404, EC 6.2.1.5). Catalysed by succinyl-CoA synthetase alpha subunit: sucD; succinyl-CoA synthetase beta subunit: sucC.
* 2-Deoxy-5-keto-D-gluconic acid 6-phosphate <=> 2-Deoxy-5-keto-D-gluconic acid. 2-Deoxy-5-keto-D-gluconic acid + ATP <=> 2-Deoxy-5-keto-D-gluconic acid 6-phosphate + ADP (R05661, EC 2.7.1.92). Catalysed by 5-dehydro-2-deoxygluconokinase: iolC (CYK25_009630).
* D-Ribulose 5-phosphate <=> D-Ribulose. ATP + D-Ribulose <=> ADP + D-Ribulose 5-phosphate (R01526, EC 2.7.1.16). Catalysed by L-ribulokinase: CYK25_004715.
* GTP <=> Guanosine 3'-diphosphate 5'-triphosphate. ATP + GTP <=> AMP + Guanosine 3'-diphosphate 5'-triphosphate (R00429, EC 2.7.6.5). Catalysed by GTP diphosphokinase / guanosine-3',5'-bis(diphosphate) 3'-diphosphatase: CYK25_004370.
* Guanosine 3'-diphosphate 5'-triphosphate <=> Guanosine 3',5'-bis(diphosphate). Guanosine 3'-diphosphate 5'-triphosphate + H2O <=> Guanosine 3',5'-bis(diphosphate) + Orthophosphate (R03409, EC 3.6.1.11, 3.6.1.40). Catalysed by exopolyphosphatase / guanosine-5'-triphosphate,3'-diphosphate pyrophosphatase: CYK25_000900.
* Guanosine 3',5'-bis(diphosphate) <=> GDP. Guanosine 3',5'-bis(diphosphate) + H2O <=> GDP + Diphosphate (R00336, EC 3.1.7.2). Catalysed by GTP diphosphokinase / guanosine-3',5'-bis(diphosphate) 3'-diphosphatase: CYK25_004370.
* GTP <=> 3',5'-Cyclic GMP. GTP <=> 3',5'-Cyclic GMP + Diphosphate (R00434, EC 4.6.1.1). Catalysed by adenylate cyclase: CYK25_002525.
* Guanine <=> GMP. GMP + Diphosphate <=> Guanine + 5-Phospho-alpha-D-ribose 1-diphosphate (R01229, EC 2.4.2.8). Catalysed by hypoxanthine phosphoribosyltransferase: hpt (CYK25_000685).
* Xanthine <=> Xanthosine 5'-phosphate. Xanthosine 5'-phosphate + Diphosphate <=> Xanthine + 5-Phospho-alpha-D-ribose 1-diphosphate (R02142, EC 2.4.2.8). Catalysed by hypoxanthine phosphoribosyltransferase: hpt.
* Xanthosine 5'-phosphate <=> Xanthosine. Xanthosine 5'-phosphate + H2O <=> Xanthosine + Orthophosphate (R02719, EC 3.1.3.5). Catalysed by 5'-nucleotidase: CYK25_003475.
* dGTP <=> dGMP. dGTP + H2O <=> dGMP + Diphosphate (R01855, EC 3.6.1.-). Catalysed by XTP/dITP diphosphohydrolase: rdgB (CYK25_005670).
* Deoxyguanosine <=> dGMP. dGMP + H2O <=> Deoxyguanosine + Orthophosphate (R01968, EC 3.1.3.5). Catalysed by 5'-nucleotidase: CYK25_003475.
* GTP <=> dGTP. GTP + Formate <=> dGTP + CO2 + H2O (R11633, EC 1.1.98.6). Catalysed by ribonucleoside-triphosphate reductase (formate): CYK25_010875.
* Dihydrofolate <=> Folate. Dihydrofolate + NAD+ <=> Folate + NADH + H+ (R02235, EC 1.5.1.3). Catalysed by dihydrofolate reductase: CYK25_006740.
* Folate <=> Tetrahydrofolate. Tetrahydrofolate + 2 NAD+ <=> Folate + 2 NADH + 2 H+ (R00937, EC 1.5.1.3). Catalysed by dihydrofolate reductase: CYK25_006740.
* Tetrahydrofolate <=> 10-Formyltetrahydrofolate. 10-Formyltetrahydrofolate + H2O <=> Formate + Tetrahydrofolate (R00944, EC 3.5.1.10). Catalysed by formyltetrahydrofolate deformylase: purU (CYK25_004605).
* Folinic acid <=> 5,10-Methenyltetrahydrofolate. ATP + Folinic acid + H+ <=> ADP + Orthophosphate + 5,10-Methenyltetrahydrofolate (R02301, EC 6.3.3.2). Catalysed by 5-formyltetrahydrofolate cyclo-ligase: CYK25_008430.
* Tetrahydrofolate <=> 10-Formyltetrahydrofolate. L-Methionyl-tRNA + 10-Formyltetrahydrofolate <=> Tetrahydrofolate + N-Formylmethionyl-tRNA (R03940, EC 2.1.2.9). Catalysed by methionyl-tRNA formyltransferase: fmt (CYK25_004780).
* Folate <=> Tetrahydrofolate. Tetrahydrofolate + 2 NADP+ <=> Folate + 2 NADPH + 2 H+ (R00940, EC 1.5.1.3). Catalysed by dihydrofolate reductase: CYK25_006740.
* Dihydrofolate <=> Folate. Dihydrofolate + NADP+ <=> Folate + NADPH + H+ (R02236, EC 1.5.1.3). Catalysed by dihydrofolate reductase: CYK25_006740.
* Adenylyl sulfate <=> P1,P4-Bis(5'-adenosyl)tetraphosphate. Adenylyl sulfate + ATP <=> Sulfate + P1,P4-Bis(5'-adenosyl)tetraphosphate (R01618, EC 2.7.7.53). Catalysed by ATP adenylyltransferase: CYK25_004290.
* Adenosine <=> Adenine. Adenosine + Orthophosphate <=> Adenine + alpha-D-Ribose 1-phosphate (R01561, EC 2.4.2.1). Catalysed by purine-nucleoside/S-methyl-5'-thioadenosine phosphorylase / adenosine deaminase: pgeF.
* AMP <=> Adenine. AMP + Diphosphate <=> Adenine + 5-Phospho-alpha-D-ribose 1-diphosphate (R00190, EC 2.4.2.7). Catalysed by adenine phosphoribosyltransferase: CYK25_004365.
* P1,P4-Bis(5'-adenosyl)tetraphosphate <=> ADP. ADP + ATP <=> Orthophosphate + P1,P4-Bis(5'-adenosyl)tetraphosphate (R00126, EC 2.7.7.53). Catalysed by ATP adenylyltransferase: CYK25_004290.
* ATP <=> 3',5'-Cyclic AMP. ATP <=> 3',5'-Cyclic AMP + Diphosphate (R00089, EC 4.6.1.1). Catalysed by adenylate cyclase: CYK25_002525.
* dADP <=> dAMP. ATP + dAMP <=> ADP + dADP (R01547, EC 2.7.4.3). Catalysed by adenylate kinase: CYK25_009825.
* dAMP <=> Deoxyadenosine. dAMP + H2O <=> Deoxyadenosine + Orthophosphate (R02088, EC 3.1.3.5). Catalysed by 5'-nucleotidase: CYK25_003475.
* ATP <=> dATP. ATP + Formate <=> dATP + CO2 + H2O (R11634, EC 1.1.98.6). Catalysed by ribonucleoside-triphosphate reductase (formate): CYK25_010875.
